Organism: Bos taurus
Category: Metabolic

Description:
A triglyceride (TG, triacylglycerol, TAG, or triacylglyceride) is an ester derived from glycerol and three fatty acids. Triglycerides are the main constituents of body fat in humans and other animals, as well as vegetable fat. They are also present in the blood to enable the bidirectional transference of adipose fat and blood glucose from the liver, and are a major component of human skin oils (Wikipedia). De novo biosynthesis of triglycerides is also known as the phosphatidic acid pathway, and it is mainly associated with the liver and adipose tissue. All membrane-localized enzymes are coloured dark green in the image. First, dihydroxyacetone phosphate (or glycerone phosphate) from glycolysis is used by the cytosolic enzyme glycerol-3-phosphate dehydrogenase [NAD(+)] to synthesize sn-glycerol 3-phosphate. Second, the mitochondrial outer membrane enzyme glycerol-3-phosphate acyltransferase esterifies an acyl-group to the sn-1 position of sn-glycerol 3-phosphate to form 1-acyl-sn-glycerol 3-phosphate (lysophosphatidic acid or LPA). The next three steps are localized to the endoplasmic reticulum membrane. The enzyme 1-acyl-sn-glycerol-3-phosphate acyltransferase converts LPA into phosphatidic acid (1,2-diacyl-sn-glycerol 3-phosphate) by esterifying an acyl-group to the sn-2 position of the glycerol backbone. Next, magnesium-dependent phosphatidate phosphatase catalyzes the conversion of phosphatidic acid into diacylglycerol. Last, the enzyme diacylglycerol O-acyltransferase synthesizes triacylglycerol from diacylglycerol and a fatty acyl-CoA.

Proteins:
Glycerol-3-phosphate dehydrogenase [NAD(+)], cytoplasmic (GPD1, Q5EA88); Dihydroxyacetone phosphate acyltransferase (GNPAT, A4IF87); Lipin 1 (LPIN1, E1BPE8); Diacylglycerol O-acyltransferase 1 (DGAT1, Q8MK44); 1-acyl-sn-glycerol-3-phosphate acyltransferase alpha (AGPAT1, Q95JH2)

Metabolites:
Coenzyme A; DG(18:2(9Z,12Z)/20:3(5Z,8Z,11Z)/0:0); Dihydroxyacetone phosphate; Docosahexaenoyl-CoA; Glycerol 3-phosphate; Hydrogen Ion; LPA(18:2(9Z,12Z)/0:0); Linoleoyl-CoA; Meadoyl-CoA; NAD; NADH; PA(18:2(9Z,12Z)/20:3(5Z,8Z,11Z)); Phosphate; TG(18:2(9Z,12Z)/20:3(5Z,8Z,11Z)/22:6(4Z,7Z,10Z,13Z,16Z,19Z)); Water

Steps:
1. NADH + Dihydroxyacetone phosphate + Hydrogen Ion => NAD + Glycerol 3-phosphate; catalysed by Glycerol-3-phosphate dehydrogenase [NAD(+)], cytoplasmic (GPD1)
2. Linoleoyl-CoA + Glycerol 3-phosphate => Coenzyme A + LPA(18:2(9Z,12Z)/0:0); catalysed by Dihydroxyacetone phosphate acyltransferase (GNPAT)
3. Transport: LPA(18:2(9Z,12Z)/0:0) [Mitochondrial Outer Membrane] => LPA(18:2(9Z,12Z)/0:0) [Endoplasmic Reticulum Membrane]
4. LPA(18:2(9Z,12Z)/0:0) + Meadoyl-CoA => Coenzyme A + PA(18:2(9Z,12Z)/20:3(5Z,8Z,11Z)); catalysed by 1-acyl-sn-glycerol-3-phosphate acyltransferase alpha (AGPAT1)
5. Water + PA(18:2(9Z,12Z)/20:3(5Z,8Z,11Z)) => Phosphate + DG(18:2(9Z,12Z)/20:3(5Z,8Z,11Z)/0:0); catalysed by Lipin 1 (LPIN1)
6. Docosahexaenoyl-CoA + DG(18:2(9Z,12Z)/20:3(5Z,8Z,11Z)/0:0) => Coenzyme A + TG(18:2(9Z,12Z)/20:3(5Z,8Z,11Z)/22:6(4Z,7Z,10Z,13Z,16Z,19Z)); catalysed by Diacylglycerol O-acyltransferase 1 (DGAT1)

Linked pathways:
Glycolysis via Dihydroxyacetone phosphate

Pathway: De Novo Triacylglycerol Biosynthesis TG(18:2(9Z,12Z)/20:3(5Z,8Z,11Z)/22:6(4Z,7Z,10Z,13Z,16Z,19Z)) (SMP0075517, PW076533)